Path2Models BMID000000142110: Pentose phosphate pathway
Organism: Aggregatibacter actinomycetemcomitans D7S-1
20 reactions and 20 genes.
The model assigns no subsystems; reactions are grouped by the KEGG pathway of their KEGG reaction, so a group may be only a fragment of its pathway. Arrows are two-way because the pipeline did not curate directions.

1. D-fructose-1,6-bisphosphate D-glyceraldehyde-3-phosphate-lyase (glycerone-phosphate-forming) (MNXR2184_i), EC 4.1.2.13
   D-fructofuranose 1,6-bisphosphate(4-) <=> D-glyceraldehyde 3-phosphate + glycerone phosphate  (intracellular)
   Genes: D7S_00870

2. 2-dehydro-3-deoxy-D-gluconate-6-phosphate D-glyceraldehyde-3-phosphate-lyase (MNXR1488_i), EC 4.1.2.-, 4.1.2.14
   pyruvate + D-glyceraldehyde 3-phosphate <=> 2-dehydro-3-deoxy-6-phosphonato-D-gluconate(3-)  (intracellular)
   Genes: D7S_01864

3. ATP:2-dehydro-3-deoxy-D-gluconate 6-phosphotransferase (MNXR1485_i), EC 2.7.1.45
   H(+) + 2-dehydro-3-deoxy-6-phosphonato-D-gluconate(3-) + ADP <=> ATP + 2-dehydro-3-deoxy-D-gluconate  (intracellular)
   Genes: D7S_01867

4. 2-deoxy-D-ribose-5-phosphate acetaldehyde-lyase (D-glyceraldehyde-3-phosphate-forming) (MNXR1794_i), EC 4.1.2.4
   D-glyceraldehyde 3-phosphate + acetaldehyde <=> 2-deoxy-D-ribofuranose 5-phosphate(2-)  (intracellular)
   Genes: D7S_01250

5. R02750 (MNXR34453_i), EC 2.7.1.15
   H(+) + 2-deoxy-D-ribofuranose 5-phosphate(2-) + ADP <=> ATP + Deoxyribose  (intracellular)
   Genes: D7S_00730

6. Sedoheptulose-7-phosphate:D-glyceraldehyde-3-phosphate glycolaldehyde transferase (MNXR56324_i), EC 2.2.1.1
   sedoheptulose 7-phosphate(2-) + D-glyceraldehyde 3-phosphate <=> D-xylulose 5-phosphate(2-) + D-ribose 5-phosphate  (intracellular)
   Genes: D7S_01430 or D7S_02101 or D7S_02102

7. ATP:D-ribose-5-phosphate diphosphotransferase (MNXR55861_i), EC 2.7.6.1
   H(+) + AMP + 5-phosphoribosyl diphosphate <=> ATP + D-ribose 5-phosphate  (intracellular)
   Genes: D7S_00494

8. ATP:D-ribose 5-phosphotransferase (MNXR57089_i), EC 2.7.1.15
   H(+) + ADP + D-ribose 5-phosphate <=> ATP + beta-D-ribose  (intracellular)
   Genes: D7S_00730

9. D-ribose-5-phosphate aldose-ketose-isomerase (MNXR55894_i), EC 5.3.1.20, 5.3.1.6
   D-ribulose 5-phosphate(2-) <=> D-ribose 5-phosphate  (intracellular)
   Genes: D7S_01861

10. D-Ribulose-5-phosphate 3-epimerase (MNXR4653_i), EC 5.1.3.1
   D-xylulose 5-phosphate(2-) <=> D-ribulose 5-phosphate(2-)  (intracellular)
   Genes: D7S_01573

11. D-Fructose 6-phosphate:D-glyceraldehyde-3-phosphate glycolaldehyde transferase (MNXR35646_i), EC 2.2.1.1
   D-xylulose 5-phosphate(2-) + D-erythrose 4-phosphate(2-) <=> D-glyceraldehyde 3-phosphate + beta-D-fructofuranose 6-phosphate(2-)  (intracellular)
   Genes: D7S_01430 or D7S_02101 or D7S_02102

12. sedoheptulose-7-phosphate:D-glyceraldehyde-3-phosphate glyceronetransferase (MNXR35645_i), EC 2.2.1.2
   D-erythrose 4-phosphate(2-) + beta-D-fructofuranose 6-phosphate(2-) <=> sedoheptulose 7-phosphate(2-) + D-glyceraldehyde 3-phosphate  (intracellular)
   Genes: D7S_01431

13. ATP:D-fructose-6-phosphate 1-phosphotransferase (MNXR39694_i), EC 2.7.1.11
   H(+) + D-fructofuranose 1,6-bisphosphate(4-) + ADP <=> ATP + beta-D-fructofuranose 6-phosphate(2-)  (intracellular)
   Genes: D7S_01972 or D7S_01226 or D7S_02046

14. D-Fructose-1,6-bisphosphate 1-phosphohydrolase (MNXR39683_i), EC 3.1.3.11
   H2O + D-fructofuranose 1,6-bisphosphate(4-) <=> beta-D-fructofuranose 6-phosphate(2-) + phosphate  (intracellular)
   Genes: D7S_01226 or D7S_02046 or D7S_01972

15. alpha-D-Glucose 6-phosphate ketol-isomerase (MNXR35757_i), EC 5.3.1.9
   beta-D-fructofuranose 6-phosphate(2-) <=> alpha-D-glucose 6-phosphate(2-)  (intracellular)
   Genes: D7S_02383

16. alpha-D-Glucose 6-phosphate ketol-isomerase (MNXR6501_i), EC 5.1.3.15, 5.3.1.9
   alpha-D-glucose 6-phosphate(2-) <=> beta-D-glucose 6-phosphate(2-)  (intracellular)
   Genes: D7S_02383 or D7S_02410

17. D-glucose-6-phosphate:NADP+ 1-oxidoreductase (MNXR2456_i), EC 1.1.1.49
   H(+) + 6-O-phosphono-D-glucono-1,5-lactone + NADPH <=> NADP(+) + beta-D-glucose 6-phosphate(2-)  (intracellular)
   Genes: D7S_00813

18. ADP:D-fructose-6-phosphate 1-phosphotransferase (MNXR39702_i), EC 2.7.1.146
   H(+) + AMP + D-fructofuranose 1,6-bisphosphate(4-) <=> ADP + beta-D-fructofuranose 6-phosphate(2-)  (intracellular)
   Genes: D7S_01226 or D7S_01972 or D7S_02046

19. 6-Phospho-D-glucono-1,5-lactone lactonohydrolase (MNXR4190_i), EC 3.1.1.31
   H2O + 6-O-phosphono-D-glucono-1,5-lactone <=> H(+) + 6-phosphonatooxy-D-gluconate  (intracellular)
   Genes: D7S_00814

20. ATP:D-Gluconate 6-phosphotransferase (MNXR2794_i), EC 2.7.1.12
   H(+) + 6-phosphonatooxy-D-gluconate + ADP <=> ATP + D-gluconate  (intracellular)
   Genes: D7S_02186